# Microbial metabolism in diverse environments - Francisella tularensis subsp. mediasiatica FSC147
KEGG pathway ftm01120
Organism: Francisella tularensis subsp. mediasiatica FSC147 (Prokaryotes > Bacteria > other Gammaproteobacteria > Francisella)
Derived from the reference map by orthology, which does not show that the pathway is active here.
Class: Pathway map

## Pentose phosphate pathway, non-oxidative phase, fructose-6P => ribose-5P (module M00007, complete in this genome)
(1) D-Fructose 6-phosphate + D-Glyceraldehyde 3-phosphate <=> D-Erythrose 4-phosphate + D-Xylulose 5-phosphate (R01067, EC 2.2.1.1). Catalysed by transketolase: FTM_0654.
(2) D-Erythrose 4-phosphate + D-Fructose 6-phosphate <=> Sedoheptulose 7-phosphate + D-Glyceraldehyde 3-phosphate. Sedoheptulose 7-phosphate + D-Glyceraldehyde 3-phosphate <=> D-Erythrose 4-phosphate + D-Fructose 6-phosphate (R08575, EC 2.2.1.2). Catalysed by transaldolase: talA (FTM_1237).
(3) Sedoheptulose 7-phosphate + D-Glyceraldehyde 3-phosphate <=> D-Ribose 5-phosphate + D-Xylulose 5-phosphate (R01641, EC 2.2.1.1). Catalysed by transketolase: FTM_0654.
(4) D-Xylulose 5-phosphate <=> D-Ribulose 5-phosphate. D-Ribulose 5-phosphate <=> D-Xylulose 5-phosphate (R01529, EC 5.1.3.1). Catalysed by ribulose-phosphate 3-epimerase: rpe (FTM_1049).
(5) D-Ribulose 5-phosphate <=> D-Ribose 5-phosphate. D-Ribose 5-phosphate <=> D-Ribulose 5-phosphate (R01056, EC 5.3.1.6). Catalysed by ribose 5-phosphate isomerase A: rpiA (FTM_0781).

## Phosphate acetyltransferase-acetate kinase pathway, acetyl-CoA => acetate (module M00579, complete in this genome)
(1) Acetyl-CoA <=> Acetyl phosphate. Acetyl-CoA + Orthophosphate <=> CoA + Acetyl phosphate (R00230, EC 2.3.1.8). Catalysed by phosphate acetyltransferase: pta (FTM_1720).
(2) Acetyl phosphate <=> Acetate. ATP + Acetate <=> ADP + Acetyl phosphate (R00315, EC 2.7.2.1). Catalysed by acetate kinase: ackA (FTM_1721).

## Reductive pentose phosphate cycle (Calvin cycle) (module M00165, partly present)
(1) CO2 + D-Ribulose 1,5-bisphosphate <=> 3-Phospho-D-glycerate. Reaction R00024. No gene is listed for this step.
(2) 3-Phospho-D-glycerate <=> 3-Phospho-D-glyceroyl phosphate. ATP + 3-Phospho-D-glycerate <=> ADP + 3-Phospho-D-glyceroyl phosphate (R01512, EC 2.7.2.3). Catalysed by phosphoglycerate kinase: pgk (FTM_0655).
(3) 3-Phospho-D-glyceroyl phosphate <=> D-Glyceraldehyde 3-phosphate. Reaction R01061 or R01063. No gene is listed for this step.
(4) D-Glyceraldehyde 3-phosphate <=> Glycerone phosphate (R01015, EC 5.3.1.1). Catalysed by triosephosphate isomerase (TIM): tpiA (FTM_0144).
(5) D-Glyceraldehyde 3-phosphate + Glycerone phosphate <=> D-Fructose 1,6-bisphosphate. D-Fructose 1,6-bisphosphate <=> Glycerone phosphate + D-Glyceraldehyde 3-phosphate (R01068, EC 4.1.2.13). Catalysed by fructose-bisphosphate aldolase, class II: fbaA (FTM_0657).
(6) D-Fructose 1,6-bisphosphate <=> D-Fructose 6-phosphate. D-Fructose 1,6-bisphosphate + H2O <=> D-Fructose 6-phosphate + Orthophosphate (R00762, EC 3.1.3.11). Catalysed by fructose-1,6-bisphosphatase II: glpX (FTM_0252).
(7) D-Fructose 6-phosphate + D-Glyceraldehyde 3-phosphate <=> D-Erythrose 4-phosphate + D-Xylulose 5-phosphate. Reaction R01067 (FTM_0654), as in step 1 of module M00007.
(8) D-Erythrose 4-phosphate + Glycerone phosphate <=> Sedoheptulose 1,7-bisphosphate. Sedoheptulose 1,7-bisphosphate <=> Glycerone phosphate + D-Erythrose 4-phosphate (R01829, EC 4.1.2.13). Catalysed by fructose-bisphosphate aldolase, class II: fbaA.
(9) From the product of step 7: D-Erythrose 4-phosphate + D-Fructose 6-phosphate <=> Sedoheptulose 7-phosphate + D-Glyceraldehyde 3-phosphate. Reaction R08575 (talA), as in step 2 of module M00007.
(10) From the product of step 8: Sedoheptulose 1,7-bisphosphate <=> Sedoheptulose 7-phosphate. Reaction R01845. No gene is listed for this step.
(11) Sedoheptulose 7-phosphate + D-Glyceraldehyde 3-phosphate <=> D-Ribose 5-phosphate + D-Xylulose 5-phosphate. Reaction R01641 (FTM_0654), as in step 3 of module M00007.
(12) D-Ribose 5-phosphate <=> D-Ribulose 5-phosphate. Reaction R01056 (rpiA), as in step 5 of module M00007.
(13) From the product of step 11: D-Xylulose 5-phosphate <=> D-Ribulose 5-phosphate. Reaction R01529 (rpe), as in step 4 of module M00007.
(14) D-Ribulose 5-phosphate <=> D-Ribulose 1,5-bisphosphate. Reaction R01523. No gene is listed for this step.

## Reductive citrate cycle (Arnon-Buchanan cycle) (module M00173, partly present)
(1) Acetyl-CoA <=> Pyruvate. Reaction R01196 or R10866. No gene is listed for this step.
(2) Pyruvate <=> Phosphoenolpyruvate. ATP + Pyruvate + Orthophosphate <=> AMP + Phosphoenolpyruvate + Diphosphate (R00206, EC 2.7.9.1). Catalysed by pyruvate, orthophosphate dikinase: ppdK (FTM_1625).
(3) Phosphoenolpyruvate <=> Oxaloacetate. Reaction R00345. No gene is listed for this step.
(4) Oxaloacetate <=> (S)-Malate. (S)-Malate + NAD+ <=> Oxaloacetate + NADH + H+ (R00342, EC 1.1.1.37). Catalysed by malate dehydrogenase: mdh (FTM_1149).
(5) (S)-Malate <=> Fumarate. (S)-Malate <=> Fumarate + H2O (R01082, EC 4.2.1.2). Catalysed by fumarate hydratase, class I: fumA (FTM_0301); fumarate hydratase, class II: fumC (FTM_1546).
(6) Fumarate <=> Succinate. Quinone + Succinate <=> Hydroquinone + Fumarate (R02164, EC 1.3.5.1). Catalysed by succinate dehydrogenase flavoprotein subunit: sdhA (FTM_0138); succinate dehydrogenase iron-sulfur subunit: sdhB (FTM_0139); succinate dehydrogenase cytochrome b subunit: sdhC (FTM_0136); succinate dehydrogenase membrane anchor subunit: sdhD (FTM_0137).
(7) Succinate <=> Succinyl-CoA. ATP + Succinate + CoA <=> ADP + Orthophosphate + Succinyl-CoA (R00405, EC 6.2.1.5). Catalysed by succinyl-CoA synthetase alpha subunit: sucD (FTM_1401); succinyl-CoA synthetase beta subunit: sucC (FTM_1400).
(8) Succinyl-CoA <=> 2-Oxoglutarate. Reaction R01197. No gene is listed for this step.
(9) 2-Oxoglutarate <=> Isocitrate. Isocitrate + NADP+ <=> 2-Oxoglutarate + CO2 + NADPH + H+ (R00267, EC 1.1.1.42). Catalysed by isocitrate dehydrogenase: icd (FTM_0372).
(10) Isocitrate <=> cis-Aconitate. Isocitrate <=> cis-Aconitate + H2O (R01900, EC 4.2.1.3). Catalysed by aconitate hydratase: acnA (FTM_0152).
(11) cis-Aconitate <=> Citrate. Citrate <=> cis-Aconitate + H2O (R01325, EC 4.2.1.3). Catalysed by aconitate hydratase: acnA.
(12) Citrate <=> (3S)-Citryl-CoA. Reaction R01322. No gene is listed for this step.
(13) (3S)-Citryl-CoA <=> Oxaloacetate + Acetyl-CoA. Reaction R00354. No gene is listed for this step.

## Pentose phosphate pathway (Pentose phosphate cycle) (module M00004, partly present)
(1) beta-D-Glucose 6-phosphate <=> D-Glucono-1,5-lactone 6-phosphate. Reaction R02736 or R10907. No gene is listed for this step.
(2) D-Glucono-1,5-lactone 6-phosphate <=> 6-Phospho-D-gluconate. Reaction R02035. No gene is listed for this step.
(3) 6-Phospho-D-gluconate <=> D-Ribulose 5-phosphate. Reaction R01528 or R10221. No gene is listed for this step.
(4) D-Ribulose 5-phosphate <=> D-Xylulose 5-phosphate. Reaction R01529 (rpe), as in step 4 of module M00007.
(5) From the product of step 3: D-Ribulose 5-phosphate <=> D-Ribose 5-phosphate. Reaction R01056 (rpiA), as in step 5 of module M00007.
(6) D-Ribose 5-phosphate + D-Xylulose 5-phosphate <=> Sedoheptulose 7-phosphate + D-Glyceraldehyde 3-phosphate. Reaction R01641 (FTM_0654), as in step 3 of module M00007.
(7) Sedoheptulose 7-phosphate + D-Glyceraldehyde 3-phosphate <=> D-Erythrose 4-phosphate + D-Fructose 6-phosphate. Reaction R08575 (talA), as in step 2 of module M00007.
(8) D-Erythrose 4-phosphate + D-Xylulose 5-phosphate <=> D-Fructose 6-phosphate + D-Glyceraldehyde 3-phosphate. Reaction R01067 (FTM_0654), as in step 1 of module M00007.
(9) D-Fructose 6-phosphate <=> alpha-D-Glucose 6-phosphate. alpha-D-Glucose 6-phosphate <=> D-Fructose 6-phosphate (R13199, EC 5.3.1.9). Catalysed by glucose-6-phosphate isomerase: pgi (FTM_1328).
(10) alpha-D-Glucose 6-phosphate <=> beta-D-Glucose 6-phosphate (R02739, EC 5.3.1.9). Catalysed by glucose-6-phosphate isomerase: pgi.

## Further reactions
Acetyl-CoA <=> Malonyl-CoA. ATP + Acetyl-CoA + HCO3- <=> ADP + Orthophosphate + Malonyl-CoA (R00742, EC 6.4.1.2). Catalysed by acetyl-CoA carboxylase, biotin carboxylase subunit: accC (FTM_1430); acetyl-CoA carboxylase carboxyl transferase subunit alpha: accA (FTM_0399); acetyl-CoA carboxylase carboxyl transferase subunit beta: accD (FTM_0294); acetyl-CoA carboxylase biotin carboxyl carrier protein: accB (FTM_1431).
(S)-3-Hydroxybutanoyl-CoA <=> Acetoacetyl-CoA. (S)-3-Hydroxybutanoyl-CoA + NAD+ <=> Acetoacetyl-CoA + NADH + H+ (R01975, EC 1.1.1.35). Catalysed by 3-hydroxyacyl-CoA dehydrogenase: FTM_0368.
Acetoacetyl-CoA <=> Acetyl-CoA. 2 Acetyl-CoA <=> CoA + Acetoacetyl-CoA (R00238, EC 2.3.1.16). Catalysed by acetyl-CoA acyltransferase: fadA (FTM_0367).
Oxaloacetate + Acetyl-CoA <=> Citrate. Citrate + CoA <=> Acetyl-CoA + H2O + Oxaloacetate (R00351, EC 2.3.3.1). Catalysed by citrate synthase: gltA (FTM_0135).
Isocitrate <=> Oxalosuccinate. Isocitrate + NADP+ <=> Oxalosuccinate + NADPH + H+ (R01899, EC 1.1.1.42). Catalysed by isocitrate dehydrogenase: icd.
Oxalosuccinate <=> 2-Oxoglutarate. Oxalosuccinate <=> 2-Oxoglutarate + CO2 (R00268, EC 1.1.1.42). Catalysed by isocitrate dehydrogenase: icd.
2-Oxoglutarate <=> L-Glutamate. L-Glutamate + NADP+ + H2O <=> 2-Oxoglutarate + Ammonia + NADPH + H+ (R00248, EC 1.4.1.4). Catalysed by glutamate dehydrogenase (NADP+): gdhA (FTM_1499).
Glycine <=> L-Serine. 5,10-Methylenetetrahydrofolate + Glycine + H2O <=> Tetrahydrofolate + L-Serine (R00945, EC 2.1.2.1). Catalysed by glycine hydroxymethyltransferase: glyA (FTM_0860).
2-Phospho-D-glycerate <=> Phosphoenolpyruvate. 2-Phospho-D-glycerate <=> Phosphoenolpyruvate + H2O (R00658, EC 4.2.1.11). Catalysed by enolase 1/2/3: eno (FTM_1373).
3-Oxoadipyl-CoA <=> Succinyl-CoA. Succinyl-CoA + Acetyl-CoA <=> CoA + 3-Oxoadipyl-CoA (R00829, EC 2.3.1.16). Catalysed by acetyl-CoA acyltransferase: fadA.
10-Formyltetrahydrofolate <=> 5,10-Methenyltetrahydrofolate. 5,10-Methenyltetrahydrofolate + H2O <=> 10-Formyltetrahydrofolate + H+ (R01655, EC 3.5.4.9). Catalysed by methylenetetrahydrofolate dehydrogenase (NADP+) / methenyltetrahydrofolate cyclohydrolase: folD (FTM_0480).
5,10-Methenyltetrahydrofolate <=> 5,10-Methylenetetrahydrofolate. 5,10-Methylenetetrahydrofolate + NADP+ <=> 5,10-Methenyltetrahydrofolate + NADPH (R01220, EC 1.5.1.5). Catalysed by methylenetetrahydrofolate dehydrogenase (NADP+) / methenyltetrahydrofolate cyclohydrolase: folD.
(2R)-3-Sulfolactate <=> 3-Sulfopyruvate. (2R)-3-Sulfolactate + NAD+ <=> 3-Sulfopyruvate + NADH + H+ (R07136, EC 1.1.1.37). Catalysed by malate dehydrogenase: mdh.
L-Aspartate <=> 4-Phospho-L-aspartate. ATP + L-Aspartate <=> ADP + 4-Phospho-L-aspartate (R00480, EC 2.7.2.4). Catalysed by bifunctional aspartokinase / homoserine dehydrogenase 1: thrA (FTM_0581).
Oxaloacetate <=> Phosphoenolpyruvate. ATP + Oxaloacetate <=> ADP + Phosphoenolpyruvate + CO2 (R00341, EC 4.1.1.49). Catalysed by phosphoenolpyruvate carboxykinase (ATP): pckA (FTM_1454).
(Z)-But-2-ene-1,2,3-tricarboxylate <=> (2S,3R)-3-Hydroxybutane-1,2,3-tricarboxylate. (2S,3R)-3-Hydroxybutane-1,2,3-tricarboxylate <=> (Z)-But-2-ene-1,2,3-tricarboxylate + H2O (R04425, EC 4.2.1.99). Catalysed by aconitate hydratase A / 2-methylisocitrate dehydratase: acnA.
Pyruvate <=> Phosphoenolpyruvate. ATP + Pyruvate <=> ADP + Phosphoenolpyruvate (R00200, EC 2.7.1.40). Catalysed by pyruvate kinase: pyk (FTM_0656).
Pyruvate <=> Acetyl-CoA. Pyruvate + CoA + NAD+ <=> Acetyl-CoA + CO2 + NADH + H+ (R00209, EC 1.2.1.104). Catalysed by pyruvate dehydrogenase E1 component: aceE (FTM_0413); dihydrolipoyl dehydrogenase: lpdA (FTM_0415); pyruvate dehydrogenase E2 component (dihydrolipoyllysine-residue acetyltransferase): aceF (FTM_0414).
2-Oxoglutarate <=> Succinyl-CoA. 2-Oxoglutarate + CoA + NAD+ <=> Succinyl-CoA + CO2 + NADH + H+ (R08549, EC 1.2.1.105). Catalysed by 2-oxoglutarate dehydrogenase E1 component: sucA (FTM_0140); dihydrolipoyl dehydrogenase: lpdA; 2-oxoglutarate dehydrogenase E2 component (dihydrolipoamide succinyltransferase): sucB (FTM_0141).
L-Glutamate <=> L-Glutamyl-tRNA(Glu). tRNA(Glu) + L-Glutamate + ATP <=> L-Glutamyl-tRNA(Glu) + Diphosphate + AMP (R05578, EC 6.1.1.17). Catalysed by glutamyl-tRNA synthetase: gltX (FTM_1545).
L-Glutamyl-tRNA(Glu) <=> (S)-4-Amino-5-oxopentanoate. L-Glutamyl-tRNA(Glu) + NADPH + H+ <=> (S)-4-Amino-5-oxopentanoate + tRNA(Glu) + NADP+ (R04109, EC 1.2.1.70). Catalysed by glutamyl-tRNA reductase: hemA (FTM_0231).
(S)-4-Amino-5-oxopentanoate <=> 5-Aminolevulinate. 5-Aminolevulinate <=> (S)-4-Amino-5-oxopentanoate (R02272, EC 5.4.3.8). Catalysed by glutamate-1-semialdehyde 2,1-aminomutase: hemL (FTM_0885).
5-Aminolevulinate <=> Porphobilinogen. 2 5-Aminolevulinate <=> Porphobilinogen + 2 H2O (R00036, EC 4.2.1.24). Catalysed by porphobilinogen synthase: hemB (FTM_1441).
Porphobilinogen <=> Hydroxymethylbilane. 4 Porphobilinogen + H2O <=> Hydroxymethylbilane + 4 Ammonia (R00084, EC 2.5.1.61). Catalysed by hydroxymethylbilane synthase: hemC (FTM_1581).
Hydroxymethylbilane <=> Uroporphyrinogen III. Hydroxymethylbilane <=> Uroporphyrinogen III + H2O (R03165, EC 4.2.1.75). Catalysed by uroporphyrinogen-III synthase: FTM_0613.
3-Phospho-D-glycerate <=> 3-Phosphonooxypyruvate. 3-Phospho-D-glycerate + NAD+ <=> 3-Phosphonooxypyruvate + NADH + H+ (R01513, EC 1.1.1.95). Catalysed by D-3-phosphoglycerate dehydrogenase / 2-oxoglutarate reductase: serA (FTM_0713).
D-Ribose 5-phosphate <=> 5-Phospho-alpha-D-ribose 1-diphosphate. ATP + D-Ribose 5-phosphate <=> AMP + 5-Phospho-alpha-D-ribose 1-diphosphate (R01049, EC 2.7.6.1). Catalysed by ribose-phosphate pyrophosphokinase: prsA (FTM_1184).
L-Serine <=> 5,10-Methylenetetrahydromethanopterin. L-Serine + 5,6,7,8-Tetrahydromethanopterin <=> 5,10-Methylenetetrahydromethanopterin + Glycine + H2O (R09099, EC 2.1.2.1). Catalysed by glycine hydroxymethyltransferase: glyA.
2-Phospho-D-glycerate <=> 3-Phospho-D-glycerate (R01518, EC 5.4.2.12). Catalysed by 2,3-bisphosphoglycerate-independent phosphoglycerate mutase: gpmI (FTM_1343).
alpha-D-Glucose 6-phosphate <=> beta-D-Fructose 6-phosphate (R02740, EC 5.3.1.9). Catalysed by glucose-6-phosphate isomerase: pgi.
S-(Hydroxymethyl)glutathione <=> S-Formylglutathione. S-(Hydroxymethyl)glutathione + NAD+ <=> S-Formylglutathione + NADH + H+ (R06983, EC 1.1.1.284). Catalysed by S-(hydroxymethyl)glutathione dehydrogenase / alcohol dehydrogenase: FTM_0472.
3-Hydroxypimeloyl-CoA <=> 3-Oxopimeloyl-CoA. 3-Hydroxypimeloyl-CoA + NAD+ <=> 3-Oxopimeloyl-CoA + NADH + H+ (R05305, EC 1.1.1.35). Catalysed by 3-hydroxyacyl-CoA dehydrogenase: FTM_0368.
3-Oxopimeloyl-CoA <=> Glutaryl-CoA. 3-Oxopimeloyl-CoA + CoA <=> Glutaryl-CoA + Acetyl-CoA (R05586, EC 2.3.1.16). Catalysed by acetyl-CoA acyltransferase: fadA.
Ammonia <=> L-Glutamine. ATP + L-Glutamate + Ammonia <=> ADP + Orthophosphate + L-Glutamine (R00253, EC 6.3.1.2). Catalysed by glutamine synthetase: glnA (FTM_1645).
Thiosulfate <=> Sulfite. Thiosulfate + Cyanide ion <=> Sulfite + Thiocyanate (R01931, EC 2.8.1.1). Catalysed by thiosulfate/3-mercaptopyruvate sulfurtransferase: FTM_1726.
D-Glucose 1-phosphate <=> UDP-glucose. UTP + D-Glucose 1-phosphate <=> Diphosphate + UDP-glucose (R00289, EC 2.7.7.9). Catalysed by UTP--glucose-1-phosphate uridylyltransferase: galU (FTM_0772).
O-Phospho-L-serine <=> L-Serine. O-Phospho-L-serine + H2O <=> L-Serine + Orthophosphate (R00582, EC 3.1.3.3). Catalysed by phosphoserine phosphatase: serB (FTM_1276).
Ethanol <=> Acetaldehyde. Ethanol + NAD+ <=> Acetaldehyde + NADH + H+ (R00754, EC 1.1.1.1). Catalysed by S-(hydroxymethyl)glutathione dehydrogenase / alcohol dehydrogenase: FTM_0472.
D-Fructose 1-phosphate <=> Glycerone phosphate. D-Fructose 1-phosphate <=> Glycerone phosphate + D-Glyceraldehyde (R02568, EC 4.1.2.13). Catalysed by fructose-bisphosphate aldolase, class II: fbaA.
beta-D-Glucose <=> beta-D-Glucose 6-phosphate. ATP + beta-D-Glucose <=> ADP + beta-D-Glucose 6-phosphate (R01600, EC 2.7.1.2). Catalysed by glucokinase: glk (FTM_0520); glucokinase: FTM_0850, FTM_1376, FTM_1377.
alpha-D-Glucose <=> alpha-D-Glucose 6-phosphate. ATP + alpha-D-Glucose <=> ADP + alpha-D-Glucose 6-phosphate (R01786, EC 2.7.1.2). Catalysed by glucokinase: glk; glucokinase: FTM_0850, FTM_1376, FTM_1377.
D-Glucose 1-phosphate <=> alpha-D-Glucose 6-phosphate (R00959, EC 5.4.2.2). Catalysed by phosphoglucomutase: pgm (FTM_0570).
L-Homoserine <=> O-Phospho-L-homoserine. ATP + L-Homoserine <=> ADP + O-Phospho-L-homoserine (R01771, EC 2.7.1.39). Catalysed by homoserine kinase: thrB (FTM_0582).
L-Homoserine <=> L-Aspartate 4-semialdehyde. L-Homoserine + NAD+ <=> L-Aspartate 4-semialdehyde + NADH + H+ (R01773, EC 1.1.1.3). Catalysed by bifunctional aspartokinase / homoserine dehydrogenase 1: thrA.
L-Homoserine <=> L-Aspartate 4-semialdehyde. L-Homoserine + NADP+ <=> L-Aspartate 4-semialdehyde + NADPH + H+ (R01775, EC 1.1.1.3). Catalysed by bifunctional aspartokinase / homoserine dehydrogenase 1: thrA.
meso-2,6-Diaminoheptanedioate <=> L-Lysine. meso-2,6-Diaminoheptanedioate <=> L-Lysine + CO2 (R00451, EC 4.1.1.20). Catalysed by diaminopimelate decarboxylase: FTM_0090.
7-Methyl-3-oxo-6-octenoyl-CoA <=> 5-Methylhex-4-enoyl-CoA + Acetyl-CoA. 7-Methyl-3-oxo-6-octenoyl-CoA + CoA <=> 5-Methylhex-4-enoyl-CoA + Acetyl-CoA (R08091, EC 2.3.1.16). Catalysed by acetyl-CoA acyltransferase: fadA.
5-Methyl-3-oxo-4-hexenoyl-CoA <=> 3-Methylcrotonyl-CoA. 5-Methyl-3-oxo-4-hexenoyl-CoA + CoA <=> 3-Methylcrotonyl-CoA + Acetyl-CoA (R08095, EC 2.3.1.16). Catalysed by acetyl-CoA acyltransferase: fadA.
O-Phospho-L-serine <=> 3-Phosphonooxypyruvate. O-Phospho-L-serine + 2-Oxoglutarate <=> 3-Phosphonooxypyruvate + L-Glutamate (R04173, EC 2.6.1.52). Catalysed by phosphoserine aminotransferase: serC (FTM_1125).
trans-3-Chloro-2-propene-1-ol <=> trans-3-Chloroallyl aldehyde. trans-3-Chloro-2-propene-1-ol + NAD+ <=> trans-3-Chloroallyl aldehyde + NADH + H+ (R05233, EC 1.1.1.1). Catalysed by S-(hydroxymethyl)glutathione dehydrogenase / alcohol dehydrogenase: FTM_0472.
cis-3-Chloro-2-propene-1-ol <=> cis-3-Chloroallyl aldehyde. cis-3-Chloro-2-propene-1-ol + NAD+ <=> cis-3-Chloroallyl aldehyde + NADH + H+ (R05234, EC 1.1.1.1). Catalysed by S-(hydroxymethyl)glutathione dehydrogenase / alcohol dehydrogenase: FTM_0472.
Benzoylacetyl-CoA <=> Benzoyl-CoA. Benzoylacetyl-CoA + CoA <=> Benzoyl-CoA + Acetyl-CoA (R05506, EC 2.3.1.16). Catalysed by acetyl-CoA acyltransferase: fadA.
1-Hydroxymethylnaphthalene <=> 1-Naphthaldehyde. 1-Hydroxymethylnaphthalene + NAD+ <=> 1-Naphthaldehyde + NADH + H+ (R06917, EC 1.1.1.1). Catalysed by S-(hydroxymethyl)glutathione dehydrogenase / alcohol dehydrogenase: FTM_0472.
(2-Naphthyl)methanol <=> 2-Naphthaldehyde. (2-Naphthyl)methanol + NAD+ <=> 2-Naphthaldehyde + NADH + H+ (R06927, EC 1.1.1.1). Catalysed by S-(hydroxymethyl)glutathione dehydrogenase / alcohol dehydrogenase: FTM_0472.
Trinitrotoluene <=> 4-Hydroxylamino-2,6-dinitrotoluene. Trinitrotoluene + 2 NADPH + 2 H+ <=> 4-Hydroxylamino-2,6-dinitrotoluene + 2 NADP+ + H2O (R08014, EC 1.-.-.-). Catalysed by nitroreductase / dihydropteridine reductase: nfnB (FTM_1548).
Trinitrotoluene <=> 4-Hydroxylamino-2,6-dinitrotoluene. Trinitrotoluene + 2 NADH + 2 H+ <=> 4-Hydroxylamino-2,6-dinitrotoluene + 2 NAD+ + H2O (R08017, EC 1.-.-.-). Catalysed by nitroreductase / dihydropteridine reductase: nfnB.
Trinitrotoluene <=> 2-Hydroxylamino-4,6-dinitrotoluene. Trinitrotoluene + 2 NADH + 2 H+ <=> 2-Hydroxylamino-4,6-dinitrotoluene + 2 NAD+ + H2O (R08042, EC 1.-.-.-). Catalysed by nitroreductase / dihydropteridine reductase: nfnB.
3,24-Dioxocholest-4-en-26-oyl-CoA <=> 3-Oxochol-4-en-24-oyl-CoA. 3,24-Dioxocholest-4-en-26-oyl-CoA + CoA <=> 3-Oxochol-4-en-24-oyl-CoA + Propanoyl-CoA (R13467, EC 2.3.1.16). Catalysed by acetyl-CoA acyltransferase: fadA.
3,22-Dioxochol-4-en-24-oyl-CoA <=> 3-Oxopregnene-20-carboxyl-CoA. 3,22-Dioxochol-4-en-24-oyl-CoA + CoA <=> 3-Oxopregnene-20-carboxyl-CoA + Acetyl-CoA (R13471, EC 2.3.1.16). Catalysed by acetyl-CoA acyltransferase: fadA.
3-[(3aS,4S,5R,7aS)-5-Hydroxy-7a-methyl-1-oxooctahydro-1H-inden-4-yl]-3-oxopropanoyl-CoA <=> (3aS,4S,5R,7aS)-5-Hydroxy-7a-methyl-1-oxooctahydro-1H-indene-4-carboxyl-CoA + Acetyl-CoA. 3-[(3aS,4S,5R,7aS)-5-Hydroxy-7a-methyl-1-oxooctahydro-1H-inden-4-yl]-3-oxopropanoyl-CoA + CoA <=> (3aS,4S,5R,7aS)-5-Hydroxy-7a-methyl-1-oxooctahydro-1H-indene-4-carboxyl-CoA + Acetyl-CoA (R13479, EC 2.3.1.16). Catalysed by acetyl-CoA acyltransferase: fadA.
9-Carboxy-6-methyl-3,7-dioxononanoyl-CoA <=> 7-Carboxy-4-methyl-5-oxoheptanoyl-CoA. 9-Carboxy-6-methyl-3,7-dioxononanoyl-CoA + CoA <=> 7-Carboxy-4-methyl-5-oxoheptanoyl-CoA + Acetyl-CoA (R13483, EC 2.3.1.16). Catalysed by acetyl-CoA acyltransferase: fadA.

## Modules complete in this genome
Pentose phosphate pathway, non-oxidative phase, fructose-6P => ribose-5P (M00007)
Phosphate acetyltransferase-acetate kinase pathway, acetyl-CoA => acetate (M00579)
